One subsystem of SRR9219960.asm1 (Gibbons-Lab/2021_microbiome_course_data), a genome-scale metabolic model of an organism or community that the file does not name: 10 reactions and 3 genes.
The model file names no subsystems; reactions are grouped by the subsystem or pathway that their identifiers have in BiGG, VMH, KEGG or MetaCyc, so a group may be only a fragment of its pathway.

1. TNT nitroreductase 4 Hydroxylamino 2 6 dinitrotoluene
   H+ + 2 NADPH + 2 4 6 Trinitrotoluene -> 4 Hydroxylamino 2 6 dinitrotoluene + H2O + 2 NADP+  (cytosol)
   Genes: k141_183_8 or k141_68_59

2. 2 4 6 dinitrotoluene meisenheimer dihydrideTNT derived hydroxylamines condensation
   4 Hydroxylamino 2 6 dinitrotoluene + 2 4 6 trinitrotoluene Meisenheimer dihydride complex -> N N bis 3 5 dinitrotolyl amine + H2O + Nitrite  (cytosol)
   Genes: none (spontaneous)

3. N N bis 3 5 dinitrotolyl  amine extrusion pump
   N N bis 3 5 dinitrotolyl amine [cytosol] + H+ [periplasm] -> N N bis 3 5 dinitrotolyl amine [extracellular space] + H+ [cytosol]

4. TNT nitroreductase 4 Hydroxylamino 2 6 dinitrotoluene
   H+ + 2 NADH + 2 4 6 Trinitrotoluene -> 4 Hydroxylamino 2 6 dinitrotoluene + H2O + 2 NAD+  (cytosol)
   Genes: k141_183_8 or k141_46_3

5. TNT nitroreductase 2 Hydroxylamino 4 6 dinitrotoluene
   H+ + 2 NADPH + 2 4 6 Trinitrotoluene -> 2 Hydroxylamino 4 6 dinitrotoluene + H2O + 2 NADP+  (cytosol)
   Genes: k141_183_8

6. 2 4 6 dinitrotoluene meisenheimer dihydrideTNT derived hydroxylamines condensation
   2 Hydroxylamino 4 6 dinitrotoluene + 2 4 6 trinitrotoluene Meisenheimer dihydride complex -> N 2 methyl 3 5 dinitrophenyl 4 methyl 3 5 dinitroaniline + H2O + Nitrite  (cytosol)
   Genes: none (spontaneous)

7. N  2 methyl 3 5 dinitrophenyl  4 methyl 3 5 dinitroaniline extrusion pump
   N 2 methyl 3 5 dinitrophenyl 4 methyl 3 5 dinitroaniline [cytosol] + H+ [periplasm] -> N 2 methyl 3 5 dinitrophenyl 4 methyl 3 5 dinitroaniline [extracellular space] + H+ [cytosol]

8. TNT nitroreductase 2 Hydroxylamino 4 6 dinitrotoluene
   H+ + 2 NADH + 2 4 6 Trinitrotoluene -> 2 Hydroxylamino 4 6 dinitrotoluene + H2O + 2 NAD+  (cytosol)
   Genes: k141_183_8

9. TNT nitroreductase Meisenheimer monohydride complex forming
   H+ + NADPH + 2 2 4 6 Trinitrotoluene -> NADP+ + 2 2 4 6 Trinitrotoluene Meisenheimer monohydride complex  (cytosol)
   Genes: k141_183_8

10. TNT nitroreductase Meisenheimer dihydride complex forming
   H+ + NADPH + 2 2 4 6 Trinitrotoluene Meisenheimer monohydride complex -> NADP+ + 2 2 4 6 trinitrotoluene Meisenheimer dihydride complex  (cytosol)
   Genes: k141_183_8

Genes: k141_183_8, k141_68_59, k141_46_3

Subsystem: Xenobiotic tolerance